One subsystem of SRR22360819_bin.12 (ParkinsonLab/Chicken_microbiome), a genome-scale metabolic model of an organism or community that the file does not name: 3 reactions and 2 genes.

1. ATP:2-dehydro-3-deoxy-D-gluconate 6-phosphotransferase, EC 2.7.1.178, 2.7.1.45
   ATP + 2-keto-3-deoxygluconate => H+ + ADP + 2-Keto-3-deoxy-6-phosphogluconate  (cytosol)
   Genes: k141_68642_1901_2872

2. 2-Dehydro-3-deoxy-D-gluconate:NAD+ 5-oxidoreductase, EC 1.1.1.125
   NAD + 2-keto-3-deoxygluconate <=> H+ + NADH + 2,5-Diketo-3-deoxy-D-gluconate  (cytosol)
   Genes: k141_68642_1018_1848

3. ATP:2-dehydro-3-deoxy-D-gluconate 6-phosphotransferase, EC 2.7.1.178, 2.7.1.45
   ATP + 2-keto-3-deoxygluconate => H+ + ADP + 2-Dehydro-3-deoxy-D-galactonate 6-phosphate  (cytosol)
   Genes: k141_68642_1901_2872

Subsystem: 3,6-anhydro-alpha-L-galactopyranose degradation